Metabolic pathways - Tenericutes bacterium MZ-XQ (part 3 of 4)
KEGG pathway tbz01100
Organism: Tenericutes bacterium MZ-XQ (Prokaryotes > Bacteria > Mycoplasmatota > unclassified Tenericutes)
Derived from the reference map by orthology, which does not show that the pathway is active here.

## Further reactions
L-Arogenate <=> L-Phenylalanine. L-Arogenate <=> L-Phenylalanine + H2O + CO2 (R00691, EC 4.2.1.51). Catalysed by prephenate dehydratase: BK011_09780.
L-Glutamate 5-semialdehyde <=> L-Glutamate. L-Glutamate 5-semialdehyde + NADP+ + H2O <=> L-Glutamate + NADPH + H+ (R13148, EC 1.2.1.88). Catalysed by 1-pyrroline-5-carboxylate dehydrogenase: BK011_03285.
UDP-2-acetamido-4-dehydro-2,6-dideoxyglucose <=> UDP-2-acetamido-4-amino-2,4,6-trideoxy-D-galactose. UDP-2-acetamido-4-dehydro-2,6-dideoxyglucose + L-Glutamate <=> UDP-2-acetamido-4-amino-2,4,6-trideoxy-D-galactose + 2-Oxoglutarate (R13442, EC 2.6.1.-). Catalysed by UDP-4-amino-4,6-dideoxy-N-acetyl-beta-L-altrosamine / UDP-2-acetamido-4-dehydro-2,6-dideoxyglucose transaminase: BK011_02415.
D-Ribose 5-phosphate <=> 5-Phospho-alpha-D-ribose 1-diphosphate. ATP + D-Ribose 5-phosphate <=> AMP + 5-Phospho-alpha-D-ribose 1-diphosphate (R01049, EC 2.7.6.1). Catalysed by ribose-phosphate pyrophosphokinase: BK011_00140.
D-Ribose 5-phosphate + D-Glyceraldehyde 3-phosphate + L-Glutamine <=> Pyridoxal phosphate. D-Ribose 5-phosphate + D-Glyceraldehyde 3-phosphate + L-Glutamine <=> Pyridoxal phosphate + L-Glutamate + 3 H2O + Orthophosphate (R10089, EC 4.3.3.6). Catalysed by pyridoxal 5'-phosphate synthase pdxS subunit: BK011_10095; pyridoxal 5'-phosphate synthase pdxT subunit: BK011_10100.
2-Oxoadipate <=> Glutaryl-CoA. 2-Oxoadipate + CoA + NAD+ <=> Glutaryl-CoA + CO2 + NADH + H+ (R01933, EC 1.2.1.-). Catalysed by dihydrolipoyl dehydrogenase: BK011_09840.
Malonyl-[acyl-carrier protein] + Hexadecanoyl-[acp] <=> 3-Oxostearoyl-[acp]. Hexadecanoyl-[acp] + Malonyl-[acyl-carrier protein] <=> 3-Oxostearoyl-[acp] + Acyl-carrier protein + CO2 (R07762, EC 2.3.1.179). Catalysed by 3-oxoacyl-[acyl-carrier-protein] synthase II: BK011_03420.
3-Oxostearoyl-[acp] <=> (3R)-3-Hydroxyoctadecanoyl-[acyl-carrier protein]. 3-Oxostearoyl-[acp] + NADPH + H+ <=> (3R)-3-Hydroxyoctadecanoyl-[acyl-carrier protein] + NADP+ (R07763, EC 1.1.1.100). Catalysed by 3-oxoacyl-[acyl-carrier protein] reductase: BK011_03425, BK011_05250.
(3R)-3-Hydroxyoctadecanoyl-[acyl-carrier protein] <=> (2E)-Octadecenoyl-[acp]. (3R)-3-Hydroxyoctadecanoyl-[acyl-carrier protein] <=> (2E)-Octadecenoyl-[acp] + H2O (R07764, EC 2.3.1.-, 4.2.1.-). Catalysed by 3-hydroxyacyl-[acyl-carrier-protein] dehydratase: BK011_03415.
(2E)-Octadecenoyl-[acp] <=> Octadecanoyl-[acyl-carrier protein]. (2E)-Octadecenoyl-[acp] + NADH + H+ <=> Octadecanoyl-[acyl-carrier protein] + NAD+ (R07765, EC 1.3.1.9). Catalysed by enoyl-[acyl-carrier protein] reductase II: BK011_03435.
Octanoic acid <=> [Lipoyl-carrier protein E2]-N6-octanoyl-L-lysine. ATP + Octanoic acid + Lipoyl-carrier protein E2 <=> [Lipoyl-carrier protein E2]-N6-octanoyl-L-lysine + AMP + Diphosphate (R12429, EC 6.3.1.20). Catalysed by lipoate---protein ligase: BK011_06235.
CoA <=> Acyl-carrier protein. CoA + Apo-[acyl-carrier protein] <=> Adenosine 3',5'-bisphosphate + Acyl-carrier protein (R01625, EC 2.7.8.7). Catalysed by holo-[acyl-carrier protein] synthase: BK011_00320.
Butanoyl-CoA <=> Acetoacetyl-CoA. Butanoyl-CoA + Acetoacetate <=> Butanoic acid + Acetoacetyl-CoA (R01365, EC 2.8.3.9). Catalysed by acetate CoA/acetoacetate CoA-transferase alpha subunit: BK011_09810; acetate CoA/acetoacetate CoA-transferase beta subunit: BK011_09805.
Acetoacetyl-CoA <=> Acetoacetate. Acetoacetyl-CoA + Acetate <=> Acetoacetate + Acetyl-CoA (R01359, EC 2.8.3.8). Catalysed by acetate CoA/acetoacetate CoA-transferase alpha subunit: BK011_09810; acetate CoA/acetoacetate CoA-transferase beta subunit: BK011_09805.
Crotonoyl-CoA <=> Butanoyl-CoA. Butanoyl-CoA + NAD+ <=> Crotonoyl-CoA + NADH + H+ (R01171, EC 1.3.1.44). Catalysed by enoyl-[acyl-carrier protein] reductase / trans-2-enoyl-CoA reductase (NAD+): BK011_02960.
Propanoyl-CoA <=> Propanoyl phosphate. Propanoyl-CoA + Orthophosphate <=> Propanoyl phosphate + CoA (R00921, EC 2.3.1.8). Catalysed by putative phosphotransacetylase: BK011_00095.
2-Oxoglutaramate <=> 2-Oxoglutarate. 2-Oxoglutaramate + H2O <=> 2-Oxoglutarate + Ammonia (R00269, EC 3.5.1.3). Catalysed by omega-amidase: BK011_04680.
2-Oxoglutarate <=> L-Glutamate. 2 L-Glutamate + NADP+ <=> L-Glutamine + 2-Oxoglutarate + NADPH + H+ (R00114, EC 1.4.1.13). Catalysed by glutamate synthase (NADPH) small chain: BK011_03315.
L-Glutamate <=> (S)-1-Pyrroline-5-carboxylate. (S)-1-Pyrroline-5-carboxylate + NAD+ + 2 H2O <=> L-Glutamate + NADH + H+ (R00707, EC 1.2.1.88). Catalysed by 1-pyrroline-5-carboxylate dehydrogenase: BK011_03285.
2-Oxoglutarate <=> L-Glutamate. L-Glutamate + NAD+ + H2O <=> 2-Oxoglutarate + Ammonia + NADH + H+ (R00243, EC 1.4.1.2). Catalysed by glutamate dehydrogenase: BK011_05945.
L-erythro-4-Hydroxyglutamate <=> L-1-Pyrroline-3-hydroxy-5-carboxylate. L-1-Pyrroline-3-hydroxy-5-carboxylate + NAD+ + 2 H2O <=> L-erythro-4-Hydroxyglutamate + NADH + H+ (R04444, EC 1.2.1.88). Catalysed by 1-pyrroline-5-carboxylate dehydrogenase: BK011_03285.
L-erythro-4-Hydroxyglutamate <=> L-1-Pyrroline-3-hydroxy-5-carboxylate. L-1-Pyrroline-3-hydroxy-5-carboxylate + NADP+ + 2 H2O <=> L-erythro-4-Hydroxyglutamate + NADPH + H+ (R04445, EC 1.2.1.88). Catalysed by 1-pyrroline-5-carboxylate dehydrogenase: BK011_03285.
L-erythro-4-Hydroxyglutamate <=> L-4-Hydroxyglutamate semialdehyde. L-erythro-4-Hydroxyglutamate + NADH + H+ <=> L-4-Hydroxyglutamate semialdehyde + NAD+ + H2O (R05051, EC 1.2.1.88). Catalysed by 1-pyrroline-5-carboxylate dehydrogenase: BK011_03285.
Glycine <=> L-2-Amino-3-oxobutanoic acid. Acetyl-CoA + Glycine <=> CoA + L-2-Amino-3-oxobutanoic acid (R00371, EC 2.3.1.29). Catalysed by glycine C-acetyltransferase: BK011_03265.
L-Threonine <=> L-2-Amino-3-oxobutanoic acid. L-Threonine + NAD+ <=> L-2-Amino-3-oxobutanoic acid + NADH + H+ (R01465, EC 1.1.1.103). Catalysed by threonine 3-dehydrogenase: BK011_03270.
Ammonia <=> Carbamoyl phosphate. ATP + Ammonia + HCO3- <=> ADP + Carbamoyl phosphate + H2O (R00150, EC 2.7.2.2). Catalysed by carbamate kinase: BK011_05555.
Acetaldehyde <=> Acetate. Acetaldehyde + NAD+ + H2O <=> Acetate + NADH + H+ (R00710, EC 1.2.1.3). Catalysed by aldehyde dehydrogenase (NAD+): BK011_10045.
Pyruvate <=> Acetyl-CoA. Acetyl-CoA + Formate <=> CoA + Pyruvate (R00212, EC 2.3.1.54). Catalysed by formate C-acetyltransferase: BK011_00825.
Pyruvate <=> (S)-Lactate. (S)-Lactate + NAD+ <=> Pyruvate + NADH + H+ (R00703, EC 1.1.1.27). Catalysed by L-lactate dehydrogenase: BK011_05915.
L-Cysteine + [Enzyme]-cysteine <=> [Enzyme]-S-sulfanylcysteine. [Enzyme]-cysteine + L-Cysteine <=> [Enzyme]-S-sulfanylcysteine + L-Alanine (R07460, EC 2.8.1.7). Catalysed by cysteine desulfurase: BK011_06480.
Pyruvate <=> (R)-Lactate. (R)-Lactate + 2 NAD+ + 2 Reduced ferredoxin <=> Pyruvate + 2 NADH + 2 Oxidized ferredoxin (R13049, EC 1.1.1.436). Catalysed by lactate dehydrogenase (NAD+,ferredoxin) subunit LctD: BK011_10305; lactate dehydrogenase (NAD+,ferredoxin) subunit LctC: BK011_10310; lactate dehydrogenase (NAD+,ferredoxin) subunit LctB: BK011_10315.
Pyruvate <=> (S)-Lactate. (S)-Lactate + 2 NAD+ + 2 Reduced ferredoxin <=> Pyruvate + 2 NADH + 2 Oxidized ferredoxin (R13050, EC 1.1.1.436). Catalysed by lactate dehydrogenase (NAD+,ferredoxin) subunit LctD: BK011_10305; lactate dehydrogenase (NAD+,ferredoxin) subunit LctC: BK011_10310; lactate dehydrogenase (NAD+,ferredoxin) subunit LctB: BK011_10315.
Phosphoenolpyruvate <=> Pyruvate. Nucleoside triphosphate + Pyruvate <=> NDP + Phosphoenolpyruvate (R02320, EC 2.7.1.40). Catalysed by pyruvate kinase: BK011_07935.
Oxaloacetate <=> Pyruvate. Oxaloacetate + 2 Sodium cation <=> Pyruvate + CO2 + 2 Sodium cation (R12212, EC 7.2.4.2). Catalysed by oxaloacetate decarboxylase (Na+ extruding) subunit alpha: BK011_02590; carboxybiotin decarboxylase: BK011_02605.
2-Oxoglutarate <=> Succinyl-CoA. 2-Oxoglutarate + CoA + NAD+ <=> Succinyl-CoA + CO2 + NADH + H+ (R08549, EC 1.2.1.105). Catalysed by dihydrolipoyl dehydrogenase: BK011_09840.
2-Hydroxy-6-oxoocta-2,4,7-trienoate <=> 3-Vinylcatechol. 3-Vinylcatechol + Oxygen <=> 2-Hydroxy-6-oxoocta-2,4,7-trienoate (R05404, EC 1.13.11.2). Catalysed by catechol 2,3-dioxygenase: BK011_01465.
(S)-Methylmalonate semialdehyde <=> Methylmalonate. (S)-Methylmalonate semialdehyde + NAD+ + H2O <=> Methylmalonate + NADH + H+ (R03869, EC 1.2.1.3). Catalysed by aldehyde dehydrogenase (NAD+): BK011_10045.
2-Phenylacetamide <=> Phenylacetic acid. 2-Phenylacetamide + H2O <=> Phenylacetic acid + Ammonia (R02540, EC 3.5.1.4). Catalysed by amidase: BK011_06105.
Mandelonitrile <=> Prunasin. Prunasin + H2O <=> Mandelonitrile + D-Glucose (R02558, EC 3.2.1.21). Catalysed by beta-glucosidase: BK011_00235, BK011_00800, BK011_09360.
Prunasin <=> Amygdalin. Prunasin + D-Glucose <=> Amygdalin + H2O (R02985, EC 3.2.1.21). Catalysed by beta-glucosidase: BK011_00235, BK011_00800, BK011_09360.
Quercetin <=> Isoquercitrin. Isoquercitrin + H2O <=> Quercetin + beta-D-Glucose (R13065, EC 3.2.1.21). Catalysed by beta-glucosidase: BK011_00235, BK011_00800, BK011_09360.
Glycerone phosphate <=> Methylglyoxal. Glycerone phosphate <=> Methylglyoxal + Orthophosphate (R01016, EC 4.2.3.3). Catalysed by methylglyoxal synthase: BK011_06210.
D-Fructose 6-phosphate <=> D-Fructose 1,6-bisphosphate. Diphosphate + D-Fructose 6-phosphate <=> Orthophosphate + D-Fructose 1,6-bisphosphate (R00764, EC 2.7.1.90). Catalysed by ATP-dependent phosphofructokinase / diphosphate-dependent phosphofructokinase: BK011_04810.
GTP <=> Guanosine 3'-diphosphate 5'-triphosphate. ATP + GTP <=> AMP + Guanosine 3'-diphosphate 5'-triphosphate (R00429, EC 2.7.6.5). Catalysed by GTP diphosphokinase / guanosine-3',5'-bis(diphosphate) 3'-diphosphatase: BK011_05540; GTP pyrophosphokinase: BK011_02470.
Guanosine 3',5'-bis(diphosphate) <=> GDP. Guanosine 3',5'-bis(diphosphate) + H2O <=> GDP + Diphosphate (R00336, EC 3.1.7.2). Catalysed by GTP diphosphokinase / guanosine-3',5'-bis(diphosphate) 3'-diphosphatase: BK011_05540.
GDP <=> GTP. GTP + Pyruvate <=> GDP + Phosphoenolpyruvate (R00430, EC 2.7.1.40). Catalysed by pyruvate kinase: BK011_07935.
Guanine <=> GMP. GMP + Diphosphate <=> Guanine + 5-Phospho-alpha-D-ribose 1-diphosphate (R01229, EC 2.4.2.8). Catalysed by hypoxanthine phosphoribosyltransferase: BK011_00770.
Xanthine <=> Xanthosine 5'-phosphate. Xanthosine 5'-phosphate + Diphosphate <=> Xanthine + 5-Phospho-alpha-D-ribose 1-diphosphate (R02142, EC 2.4.2.8). Catalysed by hypoxanthine phosphoribosyltransferase: BK011_00770.
Xanthosine 5'-phosphate <=> Xanthosine. Xanthosine 5'-phosphate + H2O <=> Xanthosine + Orthophosphate (R02719, EC 3.1.3.5). Catalysed by 5'/3'-nucleotidase: BK011_05740.
Xanthosine <=> Xanthine. Xanthosine + Orthophosphate <=> Xanthine + alpha-D-Ribose 1-phosphate (R02297, EC 2.4.2.1). Catalysed by purine-nucleoside phosphorylase: BK011_08760; purine-nucleoside phosphorylase: BK011_05720, BK011_08020.
dGTP <=> dGMP. dGTP + H2O <=> dGMP + Diphosphate (R01855, EC 3.6.1.-). Catalysed by XTP/dITP diphosphohydrolase: BK011_06545.
Deoxyguanosine <=> dGMP. dGMP + H2O <=> Deoxyguanosine + Orthophosphate (R01968, EC 3.1.3.5). Catalysed by 5'/3'-nucleotidase: BK011_05740.
Deoxyguanosine <=> Guanine. Deoxyguanosine + Orthophosphate <=> Guanine + 2-Deoxy-D-ribose 1-phosphate (R01969, EC 2.4.2.1). Catalysed by purine-nucleoside phosphorylase: BK011_08760; purine-nucleoside phosphorylase: BK011_05720, BK011_08020.
Dihydrofolate <=> Folate. Dihydrofolate + NAD+ <=> Folate + NADH + H+ (R02235, EC 1.5.1.3). Catalysed by dihydrofolate reductase: BK011_05665.
Folate <=> Tetrahydrofolate. Tetrahydrofolate + 2 NAD+ <=> Folate + 2 NADH + 2 H+ (R00937, EC 1.5.1.3). Catalysed by dihydrofolate reductase: BK011_05665.
Tetrahydrofolate <=> Folinic acid. Folinic acid + L-Glutamate <=> Tetrahydrofolate + N-Formyl-L-glutamate (R03189, EC 2.1.2.5). Catalysed by glutamate formiminotransferase / 5-formyltetrahydrofolate cyclo-ligase: BK011_00685.
Folinic acid <=> 5,10-Methenyltetrahydrofolate. ATP + Folinic acid + H+ <=> ADP + Orthophosphate + 5,10-Methenyltetrahydrofolate (R02301, EC 6.3.3.2). Catalysed by glutamate formiminotransferase / 5-formyltetrahydrofolate cyclo-ligase: BK011_00685; 5-formyltetrahydrofolate cyclo-ligase: BK011_00175.
Tetrahydrofolate <=> 10-Formyltetrahydrofolate. L-Methionyl-tRNA + 10-Formyltetrahydrofolate <=> Tetrahydrofolate + N-Formylmethionyl-tRNA (R03940, EC 2.1.2.9). Catalysed by methionyl-tRNA formyltransferase: BK011_03820.
Folate <=> Tetrahydrofolate. Tetrahydrofolate + 2 NADP+ <=> Folate + 2 NADPH + 2 H+ (R00940, EC 1.5.1.3). Catalysed by dihydrofolate reductase: BK011_05665.
Dihydrofolate <=> Folate. Dihydrofolate + NADP+ <=> Folate + NADPH + H+ (R02236, EC 1.5.1.3). Catalysed by dihydrofolate reductase: BK011_05665.
Adenosine <=> Adenine. Adenosine + Orthophosphate <=> Adenine + alpha-D-Ribose 1-phosphate (R01561, EC 2.4.2.1). Catalysed by purine-nucleoside phosphorylase: BK011_08760; purine-nucleoside phosphorylase: BK011_05720, BK011_08020.
AMP <=> Adenine. AMP + Diphosphate <=> Adenine + 5-Phospho-alpha-D-ribose 1-diphosphate (R00190, EC 2.4.2.7). Catalysed by adenine phosphoribosyltransferase: BK011_05545.
dATP <=> dADP. dATP + Pyruvate <=> dADP + Phosphoenolpyruvate (R01138, EC 2.7.1.40). Catalysed by pyruvate kinase: BK011_07935.
dADP <=> dAMP. ATP + dAMP <=> ADP + dADP (R01547, EC 2.7.4.3). Catalysed by adenylate kinase: BK011_01190.
dAMP <=> Deoxyadenosine. dAMP + H2O <=> Deoxyadenosine + Orthophosphate (R02088, EC 3.1.3.5). Catalysed by 5'/3'-nucleotidase: BK011_05740.
Deoxyadenosine <=> Adenine. Deoxyadenosine + Orthophosphate <=> Adenine + 2-Deoxy-D-ribose 1-phosphate (R02557, EC 2.4.2.1). Catalysed by purine-nucleoside phosphorylase: BK011_08760; purine-nucleoside phosphorylase: BK011_05720, BK011_08020.
L-Methionine <=> L-Methionine S-oxide. L-Methionine + Thioredoxin disulfide + H2O <=> L-Methionine S-oxide + Thioredoxin (R02025, EC 1.8.4.14). Catalysed by L-methionine (R)-S-oxide reductase: BK011_08360.
Cob(I)yrinate a,c diamide <=> Adenosyl cobyrinate a,c diamide. Cob(I)yrinate a,c diamide + ATP <=> Adenosyl cobyrinate a,c diamide + Triphosphate (R05220, EC 2.5.1.17). Catalysed by cob(I)alamin adenosyltransferase: BK011_05605.
1-(5'-Phosphoribosyl)-5-amino-4-imidazolecarboxamide <=> 5-Amino-4-imidazolecarboxyamide. 1-(5'-Phosphoribosyl)-5-amino-4-imidazolecarboxamide + Diphosphate <=> 5-Amino-4-imidazolecarboxyamide + 5-Phospho-alpha-D-ribose 1-diphosphate (R04378, EC 2.4.2.7). Catalysed by adenine phosphoribosyltransferase: BK011_05545.
Hypoxanthine <=> Deoxyinosine. Deoxyinosine + Orthophosphate <=> Hypoxanthine + 2-Deoxy-D-ribose 1-phosphate (R02748, EC 2.4.2.1). Catalysed by purine-nucleoside phosphorylase: BK011_08760; purine-nucleoside phosphorylase: BK011_05720, BK011_08020.
IMP <=> Hypoxanthine. IMP + Diphosphate <=> Hypoxanthine + 5-Phospho-alpha-D-ribose 1-diphosphate (R01132, EC 2.4.2.8). Catalysed by hypoxanthine phosphoribosyltransferase: BK011_00770.
IMP <=> GMP. IMP + Ammonia + NADP+ <=> GMP + NADPH + H+ (R01134, EC 1.7.1.7). Catalysed by GMP reductase: BK011_05950.
Dimethylallyl diphosphate <=> tRNA containing 6-isopentenyladenosine. Dimethylallyl diphosphate + tRNA adenine <=> Diphosphate + tRNA containing 6-isopentenyladenosine (R01122, EC 2.5.1.75). Catalysed by tRNA dimethylallyltransferase: BK011_04085.
3-Methyl-2-oxobutanoic acid <=> L-Valine. L-Valine + H2O + NAD+ <=> 3-Methyl-2-oxobutanoic acid + Ammonia + NADH + H+ (R01434, EC 1.4.1.9). Catalysed by leucine dehydrogenase: BK011_07580.
2-Oxobutanoate <=> Propanoyl-CoA. 2-Oxobutanoate + CoA <=> Propanoyl-CoA + Formate (R06987, EC 2.3.1.54). Catalysed by formate C-acetyltransferase: BK011_00825.
(S)-3-Methyl-2-oxopentanoic acid <=> L-Isoleucine. L-Isoleucine + NAD+ + H2O <=> (S)-3-Methyl-2-oxopentanoic acid + Ammonia + NADH + H+ (R02196, EC 1.4.1.9). Catalysed by leucine dehydrogenase: BK011_07580.
D-Fructose <=> D-Fructose 6-phosphate. ATP + D-Fructose <=> ADP + D-Fructose 6-phosphate (R00760, EC 2.7.1.4). Catalysed by fructokinase: BK011_09190.
D-Fructose 1-phosphate <=> Glycerone phosphate. D-Fructose 1-phosphate <=> Glycerone phosphate + D-Glyceraldehyde (R02568, EC 4.1.2.13). Catalysed by fructose-bisphosphate aldolase, class II: BK011_10365.
D-Fructose 1-phosphate <=> D-Fructose 1,6-bisphosphate. ATP + D-Fructose 1-phosphate <=> ADP + D-Fructose 1,6-bisphosphate (R13203, EC 2.7.1.56). Catalysed by 1-phosphofructokinase: BK011_10125.
D-Fructose <=> D-Fructose 1-phosphate. Protein N(pi)-phospho-L-histidine + D-Fructose <=> Protein histidine + D-Fructose 1-phosphate (R03232, EC 2.7.1.202). Catalysed by fructose PTS system EIIB component: BK011_01345; fructose PTS system EIIBC or EIIC component: BK011_01350.
alpha-D-Glucose <=> beta-D-Glucose (R01602, EC 5.1.3.3). Catalysed by aldose 1-epimerase: BK011_05780.
beta-D-Glucose <=> beta-D-Glucose 6-phosphate. ATP + beta-D-Glucose <=> ADP + beta-D-Glucose 6-phosphate (R01600, EC 2.7.1.2). Catalysed by glucokinase: BK011_01070.
alpha-D-Glucose <=> Dextrin. Dextrin + H2O <=> D-Glucose + Dextrin (R01791, EC 3.2.1.10). Catalysed by oligo-1,6-glucosidase: BK011_00785, BK011_07385.
CTP <=> CMP. CTP + H2O <=> CMP + Diphosphate (R00515, EC 3.6.1.-). Catalysed by nucleoside triphosphate pyrophosphatase: BK011_00780.
CMP <=> Cytidine. CMP + H2O <=> Cytidine + Orthophosphate (R00511, EC 3.1.3.5). Catalysed by 5'/3'-nucleotidase: BK011_05740.
Cytidine <=> Uridine. Cytidine + H2O <=> Uridine + Ammonia (R01878, EC 3.5.4.5). Catalysed by cytidine deaminase: BK011_04635, BK011_08030.
Uracil <=> Pseudouridine 5'-phosphate. Uracil + D-Ribose 5-phosphate <=> Pseudouridine 5'-phosphate + H2O (R01055, EC 4.2.1.70). Catalysed by pseudouridylate synthase: BK011_03555.
Cytidine <=> Cytosine. Cytidine + Orthophosphate <=> Cytosine + alpha-D-Ribose 1-phosphate (R02296, EC 2.4.2.2). Catalysed by pyrimidine-nucleoside phosphorylase: deoA.
CMP <=> Cytidine. ATP + Cytidine <=> ADP + CMP (R00513, EC 2.7.1.48). Catalysed by uridine kinase: BK011_05200, BK011_08090.
CMP <=> Cytidine. UTP + Cytidine <=> UDP + CMP (R00516). Catalysed by uridine kinase: BK011_05200, BK011_08090.
CMP <=> Cytidine. GTP + Cytidine <=> GDP + CMP (R00517, EC 2.7.1.48). Catalysed by uridine kinase: BK011_05200, BK011_08090.
CMP <=> Cytidine. dATP + Cytidine <=> dADP + CMP (R01548). Catalysed by uridine kinase: BK011_05200, BK011_08090.
CMP <=> Cytidine. dGTP + Cytidine <=> dGDP + CMP (R02091). Catalysed by uridine kinase: BK011_05200, BK011_08090.
CMP <=> Cytidine. dCTP + Cytidine <=> dCDP + CMP (R02371). Catalysed by uridine kinase: BK011_05200, BK011_08090.
CMP <=> Cytidine. dUTP + Cytidine <=> dUDP + CMP (R02372). Catalysed by uridine kinase: BK011_05200, BK011_08090.
CDP <=> CMP. ATP + CMP <=> ADP + CDP (R00512, EC 2.7.4.25). Catalysed by CMP/dCMP kinase: BK011_06580.
dUDP <=> dUMP. ATP + dUMP <=> ADP + dUDP (R02098, EC 2.7.4.9). Catalysed by dTMP kinase: BK011_01300.
dUMP <=> dCMP. dCMP + H2O <=> dUMP + Ammonia (R01663, EC 3.5.4.12). Catalysed by dCMP deaminase: BK011_05500.
L-Lysine <=> (3S)-3,6-Diaminohexanoate (R00461, EC 5.4.3.2). Catalysed by lysine 2,3-aminomutase: BK011_00645.
(3S)-3,6-Diaminohexanoate <=> (3S,5S)-3,5-Diaminohexanoate (R03275, EC 5.4.3.3). Catalysed by beta-lysine 5,6-aminomutase alpha subunit: BK011_00655; beta-lysine 5,6-aminomutase beta subunit: BK011_00660.
(3S,5S)-3,5-Diaminohexanoate <=> (S)-5-Amino-3-oxohexanoic acid. (3S,5S)-3,5-Diaminohexanoate + H2O + NAD+ <=> (S)-5-Amino-3-oxohexanoic acid + Ammonia + NADH + H+ (R03349, EC 1.4.1.11). Catalysed by L-erythro-3,5-diaminohexanoate dehydrogenase: BK011_00640.
(S)-5-Amino-3-oxohexanoic acid <=> L-3-Aminobutyryl-CoA. (S)-5-Amino-3-oxohexanoic acid + Acetyl-CoA <=> L-3-Aminobutyryl-CoA + Acetoacetate (R10564, EC 2.3.1.247). Catalysed by 3-keto-5-aminohexanoate cleavage enzyme: BK011_00635.
L-3-Aminobutyryl-CoA <=> Crotonoyl-CoA. L-3-Aminobutyryl-CoA <=> Crotonoyl-CoA + Ammonia (R03030, EC 4.3.1.14). Catalysed by 3-aminobutyryl-CoA ammonia-lyase: BK011_00630.
5-Aminopentanoate <=> D-Proline (R02825, EC 1.4.1.12). Catalysed by 2,4-diaminopentanoate dehydrogenase: BK011_05600.
Glutaconyl-1-CoA <=> Crotonoyl-CoA. Glutaconyl-1-CoA <=> Crotonoyl-CoA + CO2 (R03028, EC 1.3.8.6, 7.2.4.5). Catalysed by carboxybiotin decarboxylase: BK011_02605.
D-Lysine <=> (2R,5S)-2,5-Diaminohexanoate (R02852, EC 5.4.3.3). Catalysed by beta-lysine 5,6-aminomutase alpha subunit: BK011_00655; beta-lysine 5,6-aminomutase beta subunit: BK011_00660.
(2R,5S)-2,5-Diaminohexanoate <=> 2-Amino-5-oxohexanoate. (2R,5S)-2,5-Diaminohexanoate + H2O + NAD+ <=> 2-Amino-5-oxohexanoate + Ammonia + NADH + H+ (R04687, EC 1.4.1.12). Catalysed by 2,4-diaminopentanoate dehydrogenase: BK011_05600.
(2R,5S)-2,5-Diaminohexanoate <=> 2-Amino-5-oxohexanoate. (2R,5S)-2,5-Diaminohexanoate + H2O + NADP+ <=> 2-Amino-5-oxohexanoate + Ammonia + NADPH + H+ (R04688, EC 1.4.1.12). Catalysed by 2,4-diaminopentanoate dehydrogenase: BK011_05600.
L-Serine <=> Dehydroalanine. L-Serine <=> Dehydroalanine + H2O (R00590, EC 4.3.1.17). Catalysed by L-serine dehydratase: BK011_04690.
L-Serine <=> 5,10-Methylenetetrahydromethanopterin. L-Serine + 5,6,7,8-Tetrahydromethanopterin <=> 5,10-Methylenetetrahydromethanopterin + Glycine + H2O (R09099, EC 2.1.2.1). Catalysed by glycine hydroxymethyltransferase: glyA.
Chitin <=> N-Acetyl-D-glucosamine. Chitin + H2O <=> N-Acetyl-D-glucosamine + Chitin (R01206, EC 3.2.1.14). Catalysed by chitinase: BK011_05930.
Chitin <=> Chitobiose. Chitin + H2O <=> Chitobiose + Chitin (R02334, EC 3.2.1.14). Catalysed by chitinase: BK011_05930.
Chitobiose <=> N-Acetyl-D-glucosamine. Chitobiose + H2O <=> 2 N-Acetyl-D-glucosamine (R00022, EC 3.2.1.52). Catalysed by beta-N-acetylhexosaminidase: BK011_10205; hexosaminidase: BK011_02055.
alpha-D-Ribose 1-phosphate <=> D-Ribose 5-phosphate (R01057, EC 5.4.2.2, 5.4.2.7). Catalysed by phosphoglucomutase: BK011_05115; phosphopentomutase: BK011_05310.
UMP <=> UTP. UTP + H2O <=> UMP + Diphosphate (R00662, EC 3.6.1.-). Catalysed by nucleoside triphosphate pyrophosphatase: BK011_00780.
UMP <=> Uridine. UMP + H2O <=> Uridine + Orthophosphate (R00963, EC 3.1.3.5). Catalysed by 5'/3'-nucleotidase: BK011_05740.
UMP <=> Uracil. UMP + Diphosphate <=> Uracil + 5-Phospho-alpha-D-ribose 1-diphosphate (R00966, EC 2.4.2.9). Catalysed by uracil phosphoribosyltransferase: BK011_01835; pyrimidine operon attenuation protein / uracil phosphoribosyltransferase: BK011_01380.
UMP <=> Uridine. UTP + Uridine <=> UDP + UMP (R00967). Catalysed by uridine kinase: BK011_05200, BK011_08090.
UMP <=> Uridine. GTP + Uridine <=> GDP + UMP (R00968, EC 2.7.1.48). Catalysed by uridine kinase: BK011_05200, BK011_08090.
UMP <=> Uridine. ITP + Uridine <=> IDP + UMP (R00970). Catalysed by uridine kinase: BK011_05200, BK011_08090.
UMP <=> Uridine. dGTP + Uridine <=> dGDP + UMP (R01880). Catalysed by uridine kinase: BK011_05200, BK011_08090.
UMP <=> Uridine. dTTP + Uridine <=> dTDP + UMP (R02097). Catalysed by uridine kinase: BK011_05200, BK011_08090.
UMP <=> Uridine. dCTP + Uridine <=> dCDP + UMP (R02327). Catalysed by uridine kinase: BK011_05200, BK011_08090.
UMP <=> Uridine. dUTP + Uridine <=> dUDP + UMP (R02332). Catalysed by uridine kinase: BK011_05200, BK011_08090.
Thiamin diphosphate <=> Thiamin monophosphate. Thiamin diphosphate + H2O <=> Thiamin monophosphate + Orthophosphate (R00615, EC 3.6.1.-). Catalysed by ribosome biogenesis GTPase / thiamine phosphate phosphatase: BK011_06990, BK011_07290.
Thiamin diphosphate <=> Thiamin triphosphate. Thiamin diphosphate + ADP <=> Thiamin triphosphate + AMP (R11319, EC 2.7.4.3). Catalysed by adenylate kinase: BK011_01190.
Inositol 1-phosphate <=> myo-Inositol. Inositol 1-phosphate + H2O <=> myo-Inositol + Orthophosphate (R01185, EC 3.1.3.25). Catalysed by myo-inositol-1(or 4)-monophosphatase: BK011_02125.
Sucrose <=> D-Glucose + D-Fructose. Sucrose + H2O <=> D-Fructose + D-Glucose (R00801, EC 3.2.1.10). Catalysed by oligo-1,6-glucosidase: BK011_00785, BK011_07385.
Sucrose <=> D-Fructose. Sucrose + Amylose <=> D-Fructose + Amylose (R01823, EC 2.4.1.4). Catalysed by amylosucrase: BK011_09165.
UDP-glucose <=> alpha,alpha'-Trehalose 6-phosphate. UDP-glucose + alpha-D-Glucose 6-phosphate <=> UDP + alpha,alpha'-Trehalose 6-phosphate (R02737, EC 2.4.1.15). Catalysed by trehalose 6-phosphate synthase/phosphatase: BK011_03885.
alpha,alpha'-Trehalose 6-phosphate <=> alpha,alpha-Trehalose. alpha,alpha'-Trehalose 6-phosphate + H2O <=> alpha,alpha-Trehalose + Orthophosphate (R02778, EC 3.1.3.12). Catalysed by trehalose 6-phosphate synthase/phosphatase: BK011_03885.
Cellobiose <=> D-Glucose. Cellobiose + H2O <=> 2 D-Glucose (R00306, EC 3.2.1.21). Catalysed by beta-glucosidase: BK011_00235, BK011_00800, BK011_09360.
Cellobiose <=> D-Glucose 1-phosphate. Cellobiose + Orthophosphate <=> D-Glucose 1-phosphate + D-Glucose (R00952, EC 2.4.1.20). Catalysed by cellobiose phosphorylase: BK011_06425.
Cellodextrin <=> Cellobiose. Cellodextrin + (n-2) H2O <=> (n-2) D-Glucose + Cellobiose (R02887, EC 3.2.1.21). Catalysed by beta-glucosidase: BK011_00235, BK011_00800, BK011_09360.
1,3-beta-D-Glucan <=> D-Glucose. 1,3-beta-D-Glucan + H2O <=> D-Glucose + 1,3-beta-D-Glucan (R00308, EC 3.2.1.58). Catalysed by glucan 1,3-beta-glucosidase: BK011_08735.
beta-D-Glucoside <=> D-Glucose. beta-D-Glucoside + H2O <=> D-Glucose + ROH (R03527, EC 3.2.1.21). Catalysed by beta-glucosidase: BK011_00235, BK011_00800, BK011_09360.
D-Glucuronolactone <=> D-Glucarate. D-Glucuronolactone + NAD+ + 2 H2O <=> D-Glucarate + NADH + H+ (R02957, EC 1.2.1.3). Catalysed by aldehyde dehydrogenase (NAD+): BK011_10045.
Indole-3-acetaldehyde <=> Indole-3-acetate. Indole-3-acetaldehyde + NAD+ + H2O <=> Indole-3-acetate + NADH + H+ (R02678, EC 1.2.1.3). Catalysed by aldehyde dehydrogenase (NAD+): BK011_10045.
(Indol-3-yl)acetamide <=> Indole-3-acetate. (Indol-3-yl)acetamide + H2O <=> Indole-3-acetate + Ammonia (R03096, EC 3.5.1.4). Catalysed by amidase: BK011_06105.
Formylanthranilate <=> Anthranilate. Formylanthranilate + H2O <=> Formate + Anthranilate (R00988, EC 3.5.1.9). Catalysed by arylformamidase: BK011_03480.
Nicotinate D-ribonucleotide <=> Nicotinate. Nicotinate D-ribonucleotide + Diphosphate + ADP + Orthophosphate <=> Nicotinate + 5-Phospho-alpha-D-ribose 1-diphosphate + ATP + H2O + H+ (R01724, EC 6.3.4.21). Catalysed by nicotinate phosphoribosyltransferase: BK011_02920.
Nicotinate D-ribonucleotide <=> Nicotinate D-ribonucleoside. Nicotinate D-ribonucleotide + H2O <=> Nicotinate D-ribonucleoside + Orthophosphate (R03346, EC 3.1.3.5). Catalysed by 5'/3'-nucleotidase: BK011_05740.
Nicotinate D-ribonucleoside <=> Nicotinate. Nicotinate D-ribonucleoside + Orthophosphate <=> Nicotinate + alpha-D-Ribose 1-phosphate + H+ (R02295, EC 2.4.2.1). Catalysed by purine-nucleoside phosphorylase: BK011_08760; purine-nucleoside phosphorylase: BK011_05720, BK011_08020.
dGDP <=> dGTP. dGTP + Pyruvate <=> dGDP + Phosphoenolpyruvate (R01858, EC 2.7.1.40). Catalysed by pyruvate kinase: BK011_07935.
dGDP <=> dGMP. ATP + dGMP <=> ADP + dGDP (R02090, EC 2.7.4.8). Catalysed by guanylate kinase: BK011_03530, BK011_03925.
dCDP <=> dCMP. ATP + dCMP <=> ADP + dCDP (R01665, EC 2.7.4.25). Catalysed by CMP/dCMP kinase: BK011_06580.
4-Methyl-2-oxopentanoate <=> L-Leucine. L-Leucine + H2O + NAD+ <=> 4-Methyl-2-oxopentanoate + Ammonia + NADH + H+ (R01088, EC 1.4.1.9). Catalysed by leucine dehydrogenase: BK011_07580.
L-Alanine <=> Pyruvate. L-Alanine + NAD+ + H2O <=> Pyruvate + Ammonia + NADH + H+ (R00396, EC 1.4.1.1). Catalysed by alanine dehydrogenase: BK011_06160.
L-Alanine <=> D-Alanine (R00401, EC 5.1.1.1). Catalysed by alanine racemase: BK011_05565.
2,3-Dihydroxytoluene <=> 2-Hydroxy-6-keto-2,4-heptadienoate. 2,3-Dihydroxytoluene + Oxygen <=> 2-Hydroxy-6-keto-2,4-heptadienoate (R04089, EC 1.13.11.2). Catalysed by catechol 2,3-dioxygenase: BK011_01465.
Formylmethanofuran <=> Formate. Formylmethanofuran + H2O <=> Formate + Methanofuran (R08060, EC 1.2.7.12). Catalysed by formylmethanofuran dehydrogenase subunit E: BK011_02160.
L-Citrulline <=> L-Arginine. L-Arginine + H2O <=> L-Citrulline + Ammonia (R00552, EC 3.5.3.6). Catalysed by arginine deiminase: BK011_07630.
4-Guanidinobutanamide <=> 4-Guanidinobutanoate. 4-Guanidinobutanamide + H2O <=> 4-Guanidinobutanoate + Ammonia (R03180, EC 3.5.1.4). Catalysed by amidase: BK011_06105.
Indole <=> L-Tryptophan. L-Tryptophan + H2O <=> Indole + Pyruvate + Ammonia (R00673, EC 4.1.99.1). Catalysed by tryptophanase: BK011_09965.
